Nucleotide metabolism - Enterococcus faecalis ATCC 29212
KEGG pathway efq01232
Organism: Enterococcus faecalis ATCC 29212 (Prokaryotes > Bacteria > Bacilli > Enterococcus)
Derived from the reference map by orthology, which does not show that the pathway is active here.
Class: Pathway map

Deoxyribonucleotide biosynthesis, ADP/GDP/CDP/UDP => dATP/dGTP/dCTP/dUTP (module M00053, complete in this genome):
(1) ADP => dADP. dADP + Thioredoxin disulfide + H2O <=> Thioredoxin + ADP (R02017, EC 1.17.4.1). Catalysed by ribonucleoside-diphosphate reductase alpha chain: DR75_2461; ribonucleoside-diphosphate reductase beta chain: DR75_2460.
(2) dADP <=> dATP. ATP + dADP <=> ADP + dATP (R01137, EC 2.7.4.6). Catalysed by nucleoside-diphosphate kinase: nme2 (DR75_95).
(3) New starting compound: GDP => dGDP. dGDP + Thioredoxin disulfide + H2O <=> GDP + Thioredoxin (R02019, EC 1.17.4.1). Catalysed by ribonucleoside-diphosphate reductase alpha chain: DR75_2461; ribonucleoside-diphosphate reductase beta chain: DR75_2460.
(4) dGDP <=> dGTP. ATP + dGDP <=> ADP + dGTP (R01857, EC 2.7.4.6). Catalysed by nucleoside-diphosphate kinase: nme2.
(5) New starting compound: CDP => dCDP. dCDP + Thioredoxin disulfide + H2O <=> Thioredoxin + CDP (R02024, EC 1.17.4.1). Catalysed by ribonucleoside-diphosphate reductase alpha chain: DR75_2461; ribonucleoside-diphosphate reductase beta chain: DR75_2460.
(6) dCDP <=> dCTP. ATP + dCDP <=> ADP + dCTP (R02326, EC 2.7.4.6). Catalysed by nucleoside-diphosphate kinase: nme2.
(7) New starting compound: UDP <=> dUDP. dUDP + Thioredoxin disulfide + H2O <=> Thioredoxin + UDP (R02018, EC 1.17.4.1). Catalysed by ribonucleoside-diphosphate reductase alpha chain: DR75_2461; ribonucleoside-diphosphate reductase beta chain: DR75_2460.
(8) dUDP <=> dUTP. ATP + dUDP <=> ADP + dUTP (R02331, EC 2.7.4.6). Catalysed by nucleoside-diphosphate kinase: nme2.

Pyrimidine deoxyribonucleotide biosynthesis, UDP => dTTP (module M00938, complete in this genome):
(1) UDP <=> dUDP. Reaction R02018 (DR75_2461, DR75_2460), as in step 7 of module M00053.
(2) dUDP <=> dUTP. Reaction R02331 (nme2), as in step 8 of module M00053.
(3) dUTP => dUMP. dUTP + H2O <=> dUMP + Diphosphate (R02100, EC 3.6.1.23). Catalysed by dUTP diphosphatase: DR75_2088.
(4) dUMP => dTMP. dUMP + 5,10-Methylenetetrahydrofolate <=> Dihydrofolate + dTMP (R02101, EC 2.1.1.45). Catalysed by thymidylate synthase: thyA (DR75_579).
(5) dTMP => dTDP. ATP + dTMP <=> ADP + dTDP (R02094, EC 2.7.4.9). Catalysed by dTMP kinase: tmk (DR75_1457).
(6) dTDP <=> dTTP. ATP + dTDP <=> ADP + dTTP (R02093, EC 2.7.4.6). Catalysed by nucleoside-diphosphate kinase: nme2.

Guanine ribonucleotide biosynthesis, IMP => GDP,GTP (module M00050, complete in this genome):
(1) IMP => Xanthosine 5'-phosphate. IMP + NAD+ + H2O <=> Xanthosine 5'-phosphate + NADH + H+ (R01130, EC 1.1.1.205). Catalysed by IMP dehydrogenase: guaB (DR75_2001).
(2) Xanthosine 5'-phosphate => GMP. ATP + Xanthosine 5'-phosphate + Ammonia <=> AMP + Diphosphate + GMP (R01230, EC 6.3.5.2). Catalysed by GMP synthase (glutamine-hydrolysing): guaA (DR75_2198). Alternatively: ATP + Xanthosine 5'-phosphate + L-Glutamine + H2O <=> AMP + Diphosphate + GMP + L-Glutamate (R01231, EC 6.3.5.2). Catalysed by GMP synthase (glutamine-hydrolysing): guaA.
(3) GMP <=> GDP. ATP + GMP <=> ADP + GDP (R00332, EC 2.7.4.8). Catalysed by guanylate kinase: DR75_1303, gmk (DR75_1843).
(4) GDP <=> GTP. ATP + GDP <=> ADP + GTP (R00330, EC 2.7.4.6). Catalysed by nucleoside-diphosphate kinase: nme2.

Pyrimidine ribonucleotide biosynthesis, UMP => UDP/UTP,CDP/CTP (module M00052, complete in this genome):
(1) UMP <=> UDP. ATP + UMP <=> ADP + UDP (R00158, EC 2.7.4.22). Catalysed by uridylate kinase: pyrH (DR75_1145).
(2) UDP <=> UTP. ATP + UDP <=> ADP + UTP (R00156, EC 2.7.4.6). Catalysed by nucleoside-diphosphate kinase: nme2.
(3) UTP => CTP. ATP + UTP + Ammonia <=> ADP + Orthophosphate + CTP (R00571, EC 6.3.4.2). Catalysed by CTP synthase: pyrG (DR75_218). Alternatively: ATP + UTP + L-Glutamine + H2O <=> ADP + Orthophosphate + CTP + L-Glutamate (R00573, EC 6.3.4.2). Catalysed by CTP synthase: pyrG.
(4) CTP <=> CDP. ATP + CDP <=> ADP + CTP (R00570, EC 2.7.4.6). Catalysed by nucleoside-diphosphate kinase: nme2.

Adenine ribonucleotide biosynthesis, IMP => ADP,ATP (module M00049, complete in this genome):
(1) IMP => N6-(1,2-Dicarboxyethyl)-AMP. GTP + IMP + L-Aspartate <=> GDP + Orthophosphate + N6-(1,2-Dicarboxyethyl)-AMP (R01135, EC 6.3.4.4). Catalysed by adenylosuccinate synthase: purA (DR75_2064).
(2) N6-(1,2-Dicarboxyethyl)-AMP => AMP. N6-(1,2-Dicarboxyethyl)-AMP <=> Fumarate + AMP (R01083, EC 4.3.2.2). Catalysed by adenylosuccinate lyase: purB (DR75_1092).
(3) AMP <=> ADP. ATP + AMP <=> 2 ADP (R00127, EC 2.7.4.3). Catalysed by adenylate kinase: adk (DR75_2252).
(4) ADP <=> ATP. ATP + NDP <=> ADP + Nucleoside triphosphate (R00331, EC 2.7.4.6). Catalysed by nucleoside-diphosphate kinase: nme2.

Guanine ribonucleotide degradation, GMP => Urate (module M00959, partly present):
(1) GMP => Guanosine. Reaction R01227. No gene is listed for this step.
(2) Guanosine <=> Guanine. Guanosine + Orthophosphate <=> Guanine + alpha-D-Ribose 1-phosphate (R02147, EC 2.4.2.1). Catalysed by purine-nucleoside phosphorylase: DR75_2214; purine-nucleoside phosphorylase: deoD (DR75_2215).
(3) Guanine => Xanthine. Guanine + H2O <=> Xanthine + Ammonia (R01676, EC 3.5.4.3). Catalysed by guanine deaminase: guaD (DR75_1177).
(4) Xanthine => Urate. Reaction R02103 or R02107. No gene is listed for this step.

Further reactions:
  Adenosine => Inosine. Adenosine + H2O <=> Inosine + Ammonia (R01560, EC 3.5.4.4). Catalysed by adenosine deaminase: add (DR75_2202).
  Inosine <=> Hypoxanthine. Inosine + Orthophosphate <=> Hypoxanthine + alpha-D-Ribose 1-phosphate (R01863, EC 2.4.2.1). Catalysed by purine-nucleoside phosphorylase: DR75_2214; purine-nucleoside phosphorylase: deoD.
  Adenine <=> AMP. AMP + Diphosphate <=> Adenine + 5-Phospho-alpha-D-ribose 1-diphosphate (R00190, EC 2.4.2.7). Catalysed by adenine phosphoribosyltransferase: apt (DR75_688).
  Adenine => Hypoxanthine. Adenine + H2O <=> Hypoxanthine + Ammonia (R01244, EC 3.5.4.2). Catalysed by adenine deaminase: DR75_286.
  Hypoxanthine => IMP. IMP + Diphosphate <=> Hypoxanthine + 5-Phospho-alpha-D-ribose 1-diphosphate (R01132, EC 2.4.2.8). Catalysed by hypoxanthine phosphoribosyltransferase: hpt (DR75_2285).
  GMP => IMP. IMP + Ammonia + NADP+ <=> GMP + NADPH + H+ (R01134, EC 1.7.1.7). Catalysed by GMP reductase: guaC (DR75_1175).
  dGTP => Deoxyguanosine. dGTP + H2O <=> Deoxyguanosine + Triphosphate (R01856, EC 3.1.5.1). Catalysed by dGTPase: dgt (DR75_920).
  Deoxyguanosine <=> Guanine. Deoxyguanosine + Orthophosphate <=> Guanine + 2-Deoxy-D-ribose 1-phosphate (R01969, EC 2.4.2.1). Catalysed by purine-nucleoside phosphorylase: DR75_2214; purine-nucleoside phosphorylase: deoD.
  Guanine => GMP. GMP + Diphosphate <=> Guanine + 5-Phospho-alpha-D-ribose 1-diphosphate (R01229, EC 2.4.2.22, 2.4.2.8). Catalysed by hypoxanthine phosphoribosyltransferase: hpt; xanthine phosphoribosyltransferase: xpt (DR75_1095).
  dGMP <=> dGDP. ATP + dGMP <=> ADP + dGDP (R02090, EC 2.7.4.8). Catalysed by guanylate kinase: DR75_1303, gmk.
  Uracil => UMP. UMP + Diphosphate <=> Uracil + 5-Phospho-alpha-D-ribose 1-diphosphate (R00966, EC 2.4.2.9). Catalysed by uracil phosphoribosyltransferase: upp (DR75_1259); pyrimidine operon attenuation protein / uracil phosphoribosyltransferase: pyrR (DR75_720).
  Uridine => UMP. ATP + Uridine <=> ADP + UMP (R00964, EC 2.7.1.48). Catalysed by uridine kinase: udk (DR75_2765).
  Uridine => UMP. GTP + Uridine <=> GDP + UMP (R00968, EC 2.7.1.48). Catalysed by uridine kinase: udk.
  Uridine <=> Uracil. Uridine + Orthophosphate <=> Uracil + alpha-D-Ribose 1-phosphate (R01876, EC 2.4.2.2). Catalysed by pyrimidine-nucleoside phosphorylase: pdp (DR75_2204).
  Cytidine => CMP. ATP + Cytidine <=> ADP + CMP (R00513, EC 2.7.1.48). Catalysed by uridine kinase: udk.
  CMP <=> CDP. ATP + CMP <=> ADP + CDP (R00512, EC 2.7.4.25). Catalysed by CMP/dCMP kinase: cmk (DR75_551).
  Cytidine => CMP. GTP + Cytidine <=> GDP + CMP (R00517, EC 2.7.1.48). Catalysed by uridine kinase: udk.
  Cytidine => Uridine. Cytidine + H2O <=> Uridine + Ammonia (R01878, EC 3.5.4.5). Catalysed by cytidine deaminase: cdd (DR75_2206), DR75_2616.
  Cytidine <=> Cytosine. Cytidine + Orthophosphate <=> Cytosine + alpha-D-Ribose 1-phosphate (R02296, EC 2.4.2.2). Catalysed by pyrimidine-nucleoside phosphorylase: pdp.
  dCMP => dUMP. dCMP + H2O <=> dUMP + Ammonia (R01663, EC 3.5.4.12). Catalysed by dCMP deaminase: DR75_1195.
  dUMP => dUDP. ATP + dUMP <=> ADP + dUDP (R02098, EC 2.7.4.9). Catalysed by dTMP kinase: tmk.
  Deoxyuridine => dUMP. ATP + Deoxyuridine <=> ADP + dUMP (R02099, EC 2.7.1.21). Catalysed by thymidine kinase: DR75_1264.
  dCMP <=> dCDP. ATP + dCMP <=> ADP + dCDP (R01665, EC 2.7.4.25). Catalysed by CMP/dCMP kinase: cmk.
  Deoxycytidine => Deoxyuridine. Deoxycytidine + H2O <=> Deoxyuridine + Ammonia (R02485, EC 3.5.4.5). Catalysed by cytidine deaminase: cdd, DR75_2616.
  Thymidine => dTMP. ATP + Thymidine <=> ADP + dTMP (R01567, EC 2.7.1.21). Catalysed by thymidine kinase: DR75_1264.
  Thymidine <=> Thymine. Thymidine + Orthophosphate <=> Thymine + 2-Deoxy-D-ribose 1-phosphate (R01570, EC 2.4.2.2). Catalysed by pyrimidine-nucleoside phosphorylase: pdp.
  dTTP => dTMP. dTTP + H2O <=> dTMP + Diphosphate (R11323, EC 3.6.1.-). Catalysed by nucleoside triphosphate pyrophosphatase: maf (DR75_1880).
  Adenosine <=> Adenine. Adenosine + Orthophosphate <=> Adenine + alpha-D-Ribose 1-phosphate (R01561, EC 2.4.2.1). Catalysed by purine-nucleoside phosphorylase: DR75_2214; purine-nucleoside phosphorylase: deoD.
  Xanthine => Xanthosine 5'-phosphate. Xanthosine 5'-phosphate + Diphosphate <=> Xanthine + 5-Phospho-alpha-D-ribose 1-diphosphate (R02142, EC 2.4.2.22, 2.4.2.8). Catalysed by hypoxanthine phosphoribosyltransferase: hpt; xanthine phosphoribosyltransferase: xpt.
  Xanthosine <=> Xanthine. Xanthosine + Orthophosphate <=> Xanthine + alpha-D-Ribose 1-phosphate (R02297, EC 2.4.2.1). Catalysed by purine-nucleoside phosphorylase: DR75_2214; purine-nucleoside phosphorylase: deoD.
  ATP => dATP. ATP + Formate <=> dATP + CO2 + H2O (R11634, EC 1.1.98.6). Catalysed by ribonucleoside-triphosphate reductase (formate): nrdD (DR75_1447).
  GTP => dGTP. GTP + Formate <=> dGTP + CO2 + H2O (R11633, EC 1.1.98.6). Catalysed by ribonucleoside-triphosphate reductase (formate): nrdD.
  UTP => UMP. UTP + H2O <=> UMP + Diphosphate (R00662, EC 3.6.1.-). Catalysed by nucleoside triphosphate pyrophosphatase: maf.
  UTP => dUTP. UTP + Formate <=> dUTP + CO2 + H2O (R11635, EC 1.1.98.6). Catalysed by ribonucleoside-triphosphate reductase (formate): nrdD.
  CTP => CMP. CTP + H2O <=> CMP + Diphosphate (R00515, EC 3.6.1.-). Catalysed by nucleoside triphosphate pyrophosphatase: maf.
  CTP => dCTP. CTP + Formate <=> dCTP + CO2 + H2O (R11636, EC 1.1.98.6). Catalysed by ribonucleoside-triphosphate reductase (formate): nrdD.
  XTP => Xanthosine 5'-phosphate. XTP + H2O <=> Xanthosine 5'-phosphate + Diphosphate (R02720, EC 3.6.1.66). Catalysed by XTP/dITP diphosphohydrolase: DR75_1967.
  dIDP <=> dITP. ATP + dIDP <=> ADP + dITP (R03530, EC 2.7.4.6). Catalysed by nucleoside-diphosphate kinase: nme2.
  dITP => 2'-Deoxyinosine 5'-phosphate. dITP + H2O <=> 2'-Deoxyinosine 5'-phosphate + Diphosphate (R03531, EC 3.6.1.66). Catalysed by XTP/dITP diphosphohydrolase: DR75_1967.
  Deoxyinosine <=> Hypoxanthine. Deoxyinosine + Orthophosphate <=> Hypoxanthine + 2-Deoxy-D-ribose 1-phosphate (R02748, EC 2.4.2.1). Catalysed by purine-nucleoside phosphorylase: DR75_2214; purine-nucleoside phosphorylase: deoD.
  IDP <=> ITP. ATP + IDP <=> ADP + ITP (R00722, EC 2.7.4.6). Catalysed by nucleoside-diphosphate kinase: nme2.
  dAMP <=> dADP. ATP + dAMP <=> ADP + dADP (R01547, EC 2.7.4.3). Catalysed by adenylate kinase: adk.
  Deoxyadenosine => Deoxyinosine. Deoxyadenosine + H2O <=> Deoxyinosine + Ammonia (R02556, EC 3.5.4.4). Catalysed by adenosine deaminase: add.
  Deoxyadenosine <=> Adenine. Deoxyadenosine + Orthophosphate <=> Adenine + 2-Deoxy-D-ribose 1-phosphate (R02557, EC 2.4.2.1). Catalysed by purine-nucleoside phosphorylase: DR75_2214; purine-nucleoside phosphorylase: deoD.

Modules complete in this genome:
  Adenine ribonucleotide biosynthesis, IMP => ADP,ATP (M00049)
  Guanine ribonucleotide biosynthesis, IMP => GDP,GTP (M00050)
  Pyrimidine ribonucleotide biosynthesis, UMP => UDP/UTP,CDP/CTP (M00052)
  Deoxyribonucleotide biosynthesis, ADP/GDP/CDP/UDP => dATP/dGTP/dCTP/dUTP (M00053)
  Pyrimidine deoxyribonucleotide biosynthesis, UDP => dTTP (M00938)
